One subsystem of Lactobacillus rhamnosus strain CNCM-I-3698 (Tjmoutinho/Lactobacillus), a genome-scale metabolic model of Lacticaseibacillus rhamnosus: 16 reactions and 28 genes.
The model file names no subsystems; reactions are grouped by the subsystem or pathway that their identifiers have in BiGG, VMH, KEGG or MetaCyc, so a group may be only a fragment of its pathway.

1. UDPglucose 4-epimerase, EC 5.1.3.2
   UDP-glucose <-> UDP-galactose  (cytosol)
   Genes: 47715__SBML_DOTZSBML_DOT__peg_._1192 or 47715__SBML_DOTZSBML_DOT__peg_._1610

2. UDP-D-galactopyranose furanomutase, EC 5.4.99.9
   UDP-galactose <-> UDP-D-galacto-1,4-furanose  (cytosol)
   Genes: 47715__SBML_DOTZSBML_DOT__peg_._8

3. UTP:alpha-D-galactose-1-phosphate uridylyltransferase, EC 2.7.7.10
   UTP + D-Galactose 1-phosphate <-> PPi + UDP-galactose  (cytosol)
   Genes: 47715__SBML_DOTZSBML_DOT__peg_._1609

4. a-galactosidase (stachyose), EC 3.2.1.22
   H2O + Stachyose -> Galactose + Melitose  (cytosol)
   Genes: 47715__SBML_DOTZSBML_DOT__peg_._1200 or 47715__SBML_DOTZSBML_DOT__peg_._2300 or 47715__SBML_DOTZSBML_DOT__peg_._2651 or 47715__SBML_DOTZSBML_DOT__peg_._36

5. melibiose galactohydrolase, EC 3.2.1.22
   H2O + Melibiose <-> D-Glucose + Galactose  (cytosol)
   Genes: 47715__SBML_DOTZSBML_DOT__peg_._1200 or 47715__SBML_DOTZSBML_DOT__peg_._2300 or 47715__SBML_DOTZSBML_DOT__peg_._2651 or 47715__SBML_DOTZSBML_DOT__peg_._36

6. ATP:D-galactose 1-phosphotransferase, EC 2.7.1.6
   ATP + Galactose <-> ADP + H+ + D-Galactose 1-phosphate  (cytosol)
   Genes: 47715__SBML_DOTZSBML_DOT__peg_._1203 or 47715__SBML_DOTZSBML_DOT__peg_._1611

7. Raffinose galactohydrolase, EC 3.2.1.22
   H2O + Melitose -> Sucrose + Galactose  (cytosol)
   Genes: 47715__SBML_DOTZSBML_DOT__peg_._1200 or 47715__SBML_DOTZSBML_DOT__peg_._2300 or 47715__SBML_DOTZSBML_DOT__peg_._2651 or 47715__SBML_DOTZSBML_DOT__peg_._36

8. sucrose glucohydrolase, EC 3.2.1.10, 3.2.1.20, 3.2.1.48
   H2O + Sucrose -> D-Glucose + D-Fructose  (cytosol)
   Genes: (47715__SBML_DOTZSBML_DOT__peg_._2026 or 47715__SBML_DOTZSBML_DOT__peg_._2027 or 47715__SBML_DOTZSBML_DOT__peg_._2631) or 47715__SBML_DOTZSBML_DOT__peg_._2966 or (47715__SBML_DOTZSBML_DOT__peg_._1079 or 47715__SBML_DOTZSBML_DOT__peg_._2703)

9. Lactose 6-phosphate 6-phosphogalactohydrolase, EC 3.2.1.85
   H2O + Lactose-6-phosphate -> beta-D-Glucose + 6-Phospho-D-galactose  (cytosol)
   Genes: 47715__SBML_DOTZSBML_DOT__peg_._1613 or 47715__SBML_DOTZSBML_DOT__peg_._2370 or 47715__SBML_DOTZSBML_DOT__peg_._2443

10. D-Galactose 6-phosphate ketol-isomerase, EC 5.3.1.26
   6-Phospho-D-galactose <-> D-Tagatose 6-phosphate  (cytosol)
   Genes: 47715__SBML_DOTZSBML_DOT__peg_._1595 or 47715__SBML_DOTZSBML_DOT__peg_._1596

11. UTP:D-Tagatose 6-phosphate 1-phosphotransferase, EC 2.7.1.11
   UTP + D-Tagatose 6-phosphate <-> UDP + H+ + D-Tagatose 1,6-biphosphate  (cytosol)
   Genes: 47715__SBML_DOTZSBML_DOT__peg_._1326

12. CTP:D-Tagatose 6-phosphate 1-phosphotransferase, EC 2.7.1.11
   CTP + D-Tagatose 6-phosphate <-> H+ + CDP + D-Tagatose 1,6-biphosphate  (cytosol)
   Genes: 47715__SBML_DOTZSBML_DOT__peg_._1326

13. ATP:D-tagatose-6-phosphate 1-phosphotransferase, EC 2.7.1.11, 2.7.1.144, 2.7.1.56
   ATP + D-Tagatose 6-phosphate <-> ADP + H+ + D-Tagatose 1,6-biphosphate  (cytosol)
   Genes: ((47715__SBML_DOTZSBML_DOT__peg_._1598 or 47715__SBML_DOTZSBML_DOT__peg_._2603) and 47715__SBML_DOTZSBML_DOT__peg_._1459) or 47715__SBML_DOTZSBML_DOT__peg_._1473 or 47715__SBML_DOTZSBML_DOT__peg_._1326 or (47715__SBML_DOTZSBML_DOT__peg_._1203 or 47715__SBML_DOTZSBML_DOT__peg_._1611)

14. ITP:D-Tagatose 6-phosphate 1-phosphotransferase, EC 2.7.1.11
   ITP + D-Tagatose 6-phosphate <-> H+ + IDP + D-Tagatose 1,6-biphosphate  (cytosol)
   Genes: 47715__SBML_DOTZSBML_DOT__peg_._1326

15. D-tagatose 1,6-bisphosphate D-glyceraldehyde-3-phosphate-lyase (glycerone-phosphate-forming), EC 4.1.2.40
   D-Tagatose 1,6-biphosphate <-> Glycerone-phosphate + Glyceraldehyde3-phosphate  (cytosol)
   Genes: 47715__SBML_DOTZSBML_DOT__peg_._1597 or 47715__SBML_DOTZSBML_DOT__peg_._2533

16. rxn03838, EC 3.2.1.22
   H2O + Manninotriose -> Galactose + Melibiose  (cytosol)
   Genes: 47715__SBML_DOTZSBML_DOT__peg_._1200 or 47715__SBML_DOTZSBML_DOT__peg_._2300 or 47715__SBML_DOTZSBML_DOT__peg_._2651 or 47715__SBML_DOTZSBML_DOT__peg_._36

Subsystem: Galactose metabolism